# Efferocytosis - Helicobacter pylori 52
KEGG pathway hpz04148
Organism: Helicobacter pylori 52 (Prokaryotes > Bacteria > Campylobacterota > Helicobacter)
Derived from the reference map by orthology, which does not show that the pathway is active here.
Class: Cellular Processes > Transport and catabolism

[Genes]
* fbcF (HPKB_1474): cytochrome b6-F complex iron-sulfur subunit [K00411; EC 7.1.1.8]
* rocF (HPKB_1441): arginase [K01476; EC 3.5.3.1]
